One subsystem of AGORA2 Helicobacter pylori Hp P 3, a genome-scale metabolic model of Helicobacter pylori Hp P 3, version 2.01: 12 reactions and 12 genes.
Reactions are grouped by the subsystem they have in other AGORA2 strains.

1. Erythrose 4-phosphate dehydrogenase, EC 1.2.1.72
   D-Erythrose 4-phosphate + H2O + NAD+ <=> 4-Phospho-D-erythronate + 2 H+ + NADH  (cytoplasm)
   Genes: 992074.3.1111.peg or 992074.3.1467.peg
   MetaNetX MNXR1822

2. Erythronate 4-phosphate (4per) dehydrogenase, EC 1.1.1.290
   4-Phospho-D-erythronate + NAD+ <=> H+ + NADH + 2-Oxo-3-hydroxy-4-phosphobutanoate  (cytoplasm)
   Genes: 992074.3.186_4.peg
   MetaNetX MNXR4160

3. O-Phospho-4-hydroxy-L-threonine:2-oxoglutarate aminotransferase, EC 2.6.1.52
   L-glutamate + 2-Oxo-3-hydroxy-4-phosphobutanoate <=> 2-Oxoglutarate + O-Phospho-4-hydroxy-L-threonine  (cytoplasm)
   Genes: 992074.3.909.peg
   MetaNetX MNXR32039

4. 4-Hydroxy-L-threonine synthase, EC 4.2.3.1
   H2O + O-Phospho-4-hydroxy-L-threonine => 4-Hydroxy-L-threonine + phosphate  (cytoplasm)
   Genes: WP_001117273.1 or AYS23_RS00895
   MetaNetX MNXR239

5. NAD-dependent threonine 4-phosphate dehydrogenase, EC 1.1.1.262
   NAD+ + O-Phospho-4-hydroxy-L-threonine <=> 2-Amino-3-oxo-4-phosphonooxybutyrate + H+ + NADH  (cytoplasm)
   Genes: 992074.3.77_6.peg
   MetaNetX MNXR85368

6. 4-hydroxythreonine-4-phosphate dehydrogenase, EC 1.1.1.262
   2-Amino-3-oxo-4-phosphonooxybutyrate + H+ => 3-Amino-2-oxopropyl phosphate + CO2  (cytoplasm)
   Genes: AYS23_RS00350 or WP_001075004.1
   MetaNetX MNXR85587

7. pyridoxine 5-phosphate synthase, EC 2.6.99.2
   3-Amino-2-oxopropyl phosphate + 1-deoxy-D-xylulose 5-phosphate => 2 H2O + H+ + Pyridoxine 5-phosphate + phosphate  (cytoplasm)
   Genes: 992074.3.76.peg
   MetaNetX MNXR8716

8. 4-(phosphonooxy)threonine:NAD oxidoreductase
   NAD+ + O-Phospho-4-hydroxy-L-threonine <=> 3-Amino-2-oxopropyl phosphate + CO2 + NADH  (cytoplasm)
   Genes: WP_001075004.1 or AYS23_RS00350

9. Pyridoxine biosynthesis glutamine amidotransferase, EC 2.4.2.-
   Glyceraldehyde 3-phosphate + L-glutamine + D-ribulose 5-phosphate(2-) => L-glutamate + 3 H2O + H+ + phosphate + Pyridoxal 5-phosphate  (cytoplasm)
   MetaNetX MNXR79873

10. Pyridoxamine Kinase, EC 2.7.1.35
   ATP + Pyridoxamine => ADP + H+ + Pyridoxamine 5-phosphate  (cytoplasm)
   Genes: WP_000261685.1 or AYS23_RS02395
   Rhea 25107; KEGG R02493; MetaNetX MNXR103357

11. Pyridoxal Kinase, EC 2.7.1.35
   ATP + Pyridoxal => ADP + H+ + Pyridoxal 5-phosphate  (cytoplasm)
   Genes: WP_000261685.1 or AYS23_RS02395
   Rhea 10227; KEGG R00174; MetaNetX MNXR103361

12. Pyridoxine Kinase, EC 2.7.1.35
   ATP + Pyridoxine => ADP + H+ + Pyridoxine 5-phosphate  (cytoplasm)
   Genes: AYS23_RS02395 or WP_000261685.1
   Rhea 25111; KEGG R01909; MetaNetX MNXR103362

Genes: WP_001117273.1, AYS23_RS00895, AYS23_RS00350, WP_001075004.1, 992074.3.1111.peg, 992074.3.1467.peg, 992074.3.909.peg, 992074.3.76.peg, 992074.3.186_4.peg, 992074.3.77_6.peg, WP_000261685.1, AYS23_RS02395

Subsystem: Vitamin B6 metabolism